A KEGG organism pathway
Organism: Chlamydia trachomatis RC-J/943 (Prokaryotes > Bacteria > Chlamydiota > Chlamydia)
The steps and any description are KEGG's general ones. This genome's genes are matched to them by orthology.

[Reaction sequence 1]
1) UMP <=> UDP. ATP + UMP <=> ADP + UDP (R00158, EC 2.7.4.22). Catalysed by uridylate kinase: pyrH (CTRC943_03575).
2) UDP <=> UTP. ATP + UDP <=> ADP + UTP (R00156, EC 2.7.4.6). Catalysed by nucleoside-diphosphate kinase: ndk (CTRC943_02635).
3) UTP => CTP. ATP + UTP + Ammonia <=> ADP + Orthophosphate + CTP (R00571, EC 6.3.4.2). Catalysed by CTP synthase: pyrG (CTRC943_00940). Alternatively: ATP + UTP + L-Glutamine + H2O <=> ADP + Orthophosphate + CTP + L-Glutamate (R00573, EC 6.3.4.2). Catalysed by CTP synthase: pyrG.
4) CTP <=> CDP. ATP + CDP <=> ADP + CTP (R00570, EC 2.7.4.6). Catalysed by nucleoside-diphosphate kinase: ndk.

[Reaction sequence 2]
1) ADP => dADP. dADP + Thioredoxin disulfide + H2O <=> Thioredoxin + ADP (R02017, EC 1.17.4.1). Catalysed by ribonucleoside-diphosphate reductase alpha chain: CTRC943_04405; ribonucleoside-diphosphate reductase beta chain: CTRC943_04410.
2) dADP => dATP. ATP + dADP <=> ADP + dATP (R01137, EC 2.7.4.6). Catalysed by nucleoside-diphosphate kinase: ndk.
3) New starting compound: GDP => dGDP. dGDP + Thioredoxin disulfide + H2O <=> GDP + Thioredoxin (R02019, EC 1.17.4.1). Catalysed by ribonucleoside-diphosphate reductase alpha chain: CTRC943_04405; ribonucleoside-diphosphate reductase beta chain: CTRC943_04410.
4) dGDP => dGTP. ATP + dGDP <=> ADP + dGTP (R01857, EC 2.7.4.6). Catalysed by nucleoside-diphosphate kinase: ndk.
5) New starting compound: CDP => dCDP. dCDP + Thioredoxin disulfide + H2O <=> Thioredoxin + CDP (R02024, EC 1.17.4.1). Catalysed by ribonucleoside-diphosphate reductase alpha chain: CTRC943_04405; ribonucleoside-diphosphate reductase beta chain: CTRC943_04410.
6) dCDP <=> dCTP. ATP + dCDP <=> ADP + dCTP (R02326, EC 2.7.4.6). Catalysed by nucleoside-diphosphate kinase: ndk.
7) New starting compound: UDP => dUDP. dUDP + Thioredoxin disulfide + H2O <=> Thioredoxin + UDP (R02018, EC 1.17.4.1). Catalysed by ribonucleoside-diphosphate reductase alpha chain: CTRC943_04405; ribonucleoside-diphosphate reductase beta chain: CTRC943_04410.
8) dUDP <=> dUTP. ATP + dUDP <=> ADP + dUTP (R02331, EC 2.7.4.6). Catalysed by nucleoside-diphosphate kinase: ndk.

[Reaction sequence 3 (genes listed for only part of it)]
1) UDP => dUDP. Reaction R02018 (CTRC943_04405, CTRC943_04410), as in step 7 of reaction sequence 2.
2) dUDP <=> dUTP. Reaction R02331 (ndk), as in step 8 of reaction sequence 2.
3) dUTP => dUMP. dUTP + H2O <=> dUMP + Diphosphate (R02100, EC 3.6.1.23). Catalysed by dUTP diphosphatase: dut (CTRC943_01495).
4) dUMP => dTMP. Reaction R02101 or R06613. No gene is listed for this step.
5) dTMP => dTDP. ATP + dTMP <=> ADP + dTDP (R02094, EC 2.7.4.9). Catalysed by dTMP kinase: tmk (CTRC943_00965).
6) dTDP <=> dTTP. ATP + dTDP <=> ADP + dTTP (R02093, EC 2.7.4.6). Catalysed by nucleoside-diphosphate kinase: ndk.

[Further reactions]
* UMP => Uridine. UMP + H2O <=> Uridine + Orthophosphate (R00963, EC 3.1.3.5). Catalysed by 5'/3'-nucleotidase: surE (CTRC943_01115).
* dUMP => dUDP. ATP + dUMP <=> ADP + dUDP (R02098, EC 2.7.4.9). Catalysed by dTMP kinase: tmk.
* dUMP => Deoxyuridine. dUMP + H2O <=> Deoxyuridine + Orthophosphate (R02102, EC 3.1.3.5). Catalysed by 5'/3'-nucleotidase: surE.
* dTMP => Thymidine. dTMP + H2O <=> Thymidine + Orthophosphate (R01569, EC 3.1.3.5). Catalysed by 5'/3'-nucleotidase: surE.
* dTTP => dTMP. dTTP + H2O <=> dTMP + Diphosphate (R11323, EC 3.6.1.-). Catalysed by nucleoside triphosphate pyrophosphatase: CTRC943_01810.
* UTP => UMP. UTP + H2O <=> UMP + Diphosphate (R00662, EC 3.6.1.-). Catalysed by nucleoside triphosphate pyrophosphatase: CTRC943_01810.
* CTP => CMP. CTP + H2O <=> CMP + Diphosphate (R00515, EC 3.6.1.-). Catalysed by nucleoside triphosphate pyrophosphatase: CTRC943_01810.
* CMP => Cytidine. CMP + H2O <=> Cytidine + Orthophosphate (R00511, EC 3.1.3.5). Catalysed by 5'/3'-nucleotidase: surE.
* CMP <=> CDP. ATP + CMP <=> ADP + CDP (R00512, EC 2.7.4.25). Catalysed by CMP/dCMP kinase: cmk (CTRC943_02365).
* dCMP => Deoxycytidine. dCMP + H2O <=> Deoxycytidine + Orthophosphate (R01664, EC 3.1.3.5). Catalysed by 5'/3'-nucleotidase: surE.
* dCMP <=> dCDP. ATP + dCMP <=> ADP + dCDP (R01665, EC 2.7.4.25). Catalysed by CMP/dCMP kinase: cmk.
* 2'-Deoxy-5-hydroxymethylcytidine-5'-diphosphate => 2'-Deoxy-5-hydroxymethylcytidine-5'-triphosphate. 2'-Deoxy-5-hydroxymethylcytidine-5'-diphosphate + ATP <=> 2'-Deoxy-5-hydroxymethylcytidine-5'-triphosphate + ADP (R00139, EC 2.7.4.6). Catalysed by nucleoside-diphosphate kinase: ndk.
* dCTP => dUTP. dCTP + H2O <=> dUTP + Ammonia (R02325, EC 3.5.4.13). Catalysed by dCTP deaminase: dcd (CTRC943_00195).
* 3'-UMP => Uridine. 3'-UMP + H2O <=> Uridine + Orthophosphate (R01877, EC 3.1.3.6). Catalysed by 5'/3'-nucleotidase: surE.
* 3'-CMP => Cytidine. 3'-CMP + H2O <=> Cytidine + Orthophosphate (R02370, EC 3.1.3.6). Catalysed by 5'/3'-nucleotidase: surE.

[Compounds on the reference map, across all species]
UDP; DNA; RNA; CMP; CTP; L-Glutamine; UTP; Urea; beta-Alanine; UMP; Uracil; CDP; 5-Phospho-alpha-D-ribose 1-diphosphate; Carbamoyl phosphate; Thymine; Thymidine; 3-Oxopropanoate; dCMP; Orotate; Uridine; (S)-Dihydroorotate; dTDP; dTMP; dUMP; Cytosine; Malonate; 5,6-Dihydrouracil; N-Carbamoyl-L-aspartate; dCTP; dTTP; dUTP; Cytidine; Deoxyuridine; 2-Deoxy-D-ribose 1-phosphate; dCDP; Barbiturate; Deoxycytidine; 3',5'-Cyclic CMP; 3-Hydroxypropanoate; Orotidine 5'-phosphate; Pseudouridine 5'-phosphate; (R)-3-Amino-2-methylpropanoate; dUDP; 3'-UMP; Carbamate; Pseudouridine; Methylmalonate; 2',3'-Cyclic CMP; 2',3'-Cyclic UMP; 5-Methylcytosine; 3-Ureidopropionate; 5-Hydroxymethyldeoxycytidylate; 5-Methylbarbiturate; 3'-CMP; P1,P4-Bis(5'-uridyl) tetraphosphate; 2'-Deoxy-5-hydroxymethylcytidine-5'-diphosphate; 2'-Deoxy-5-hydroxymethylcytidine-5'-triphosphate; 3-Oxo-3-ureidopropanoate; (Z)-3-Ureidoacrylate peracid; (Z)-3-Peroxyaminoacrylate; Aminoacrylate; Ureidoacrylate; 3-Oxo-3-ureidoisobutyrate; (R)-5,6-Dihydrothymine; (R)-3-Ureidoisobutyrate; 3',5'-Cyclic UMP

Name of this pathway: Pyrimidine metabolism - Chlamydia trachomatis RC-J/943
KEGG pathway ctcj00240
Class: Metabolism > Nucleotide metabolism

[Modules complete in this genome]
* Pyrimidine ribonucleotide biosynthesis, UMP => UDP/UTP,CDP/CTP (M00052)
* Deoxyribonucleotide biosynthesis, ADP/GDP/CDP/UDP => dATP/dGTP/dCTP/dUTP (M00053)

[Related pathways]
* Pentose phosphate pathway; Alanine, aspartate and glutamate metabolism; Valine, leucine and isoleucine degradation
